Lactobacillus sakei subsp. sakei DSM 20017 = JCM 1157 (Tjmoutinho/Lactobacillus): Reactions with no subsystem (part 2 of 2)
Organism: Latilactobacillus sakei subsp. sakei DSM 20017 = JCM 1157
264 reactions and 202 genes.

131. 8-methyl-3-oxo-decanoyl-ACP:NADP+ oxidoreductase (rxn05368_c), EC 1.1.1.0
   NADPH + H+ + 8-methyl-3-oxo-decanoyl-ACP → NADP + 8-methyl-3-hydroxy-decanoyl-ACP  (cytosol)

132. 8-methyl-3-hydroxy-decanoyl-ACP hydro-lyase (rxn05369_c), EC 4.2.1.0
   8-methyl-3-hydroxy-decanoyl-ACP → H2O + 8-methyl-trans-dec-2-enoyl-ACP  (cytosol)

133. 8-methyl-trans-dec-2-enoyl-ACP:NAD+ oxidoreductase (A-specific) (rxn05435_c), EC 1.3.1.0
   NADH + H+ + 8-methyl-trans-dec-2-enoyl-ACP → NAD + 8-methyl-decanoyl-ACP  (cytosol)
   Genes: 1423833_._3_._peg_._274

134. 8-methyl-decanoyl-ACP:malonyl-[acyl-carrier-protein] C-acyltransferase (decarboxylating) (rxn05371_c), EC 2.3.1.0
   Malonyl-acyl-carrierprotein- + 8-methyl-decanoyl-ACP → CO2 + ACP + 10-methyl-3-oxo-dodecanoyl-ACP  (cytosol)
   Genes: 1423833_._3_._peg_._264 and 1423833_._3_._peg_._268

135. 10-methyl-3-oxo-dodecanoyl-ACP:NADP+ oxidoreductase (rxn05372_c), EC 1.1.1.0
   NADPH + H+ + 10-methyl-3-oxo-dodecanoyl-ACP → NADP + 10-methyl-3-hydroxy-dodecanoyl-ACP  (cytosol)

136. 10-methyl-3-hydroxy-dodecanoyl-ACP hydro-lyase (rxn05373_c), EC 4.2.1.0
   10-methyl-3-hydroxy-dodecanoyl-ACP → H2O + 10-methyl-trans-dodec-2-enoyl-ACP  (cytosol)

137. 10-methyl-trans-dodec-2-enoyl-ACP:NAD+ oxidoreductase (A-specific) (rxn05436_c), EC 1.3.1.0
   NADH + H+ + 10-methyl-trans-dodec-2-enoyl-ACP → NAD + 10-methyl-dodecanoyl-ACP  (cytosol)
   Genes: 1423833_._3_._peg_._274

138. 10-methyl-dodecanoyl-ACP:malonyl-[acyl-carrier-protein] C-acyltransferase (decarboxylating) (rxn05375_c), EC 2.3.1.0
   Malonyl-acyl-carrierprotein- + 10-methyl-dodecanoyl-ACP → CO2 + ACP + 12-methyl-3-oxo-tetra-decanoyl-ACP  (cytosol)
   Genes: 1423833_._3_._peg_._264 and 1423833_._3_._peg_._268

139. 12-methyl-3-oxo-tetra-decanoyl-ACP:NADP+ oxidoreductase (rxn05376_c), EC 1.1.1.0
   NADPH + H+ + 12-methyl-3-oxo-tetra-decanoyl-ACP → NADP + 12-methyl-3-hydroxy-tetra-decanoyl-ACP  (cytosol)

140. 12-methyl-3-hydroxy-tetra-decanoyl-ACP hydro-lyase (rxn05377_c), EC 4.2.1.0
   12-methyl-3-hydroxy-tetra-decanoyl-ACP → H2O + 12-methyl-trans-tetra-dec-2-enoyl-ACP  (cytosol)

141. 12-methyl-trans-tetra-dec-2-enoyl-ACP:NAD+ oxidoreductase (A-specific) (rxn05437_c), EC 1.3.1.0
   NADH + H+ + 12-methyl-trans-tetra-dec-2-enoyl-ACP → NAD + 12-methyl-tetra-decanoyl-ACP  (cytosol)
   Genes: 1423833_._3_._peg_._274

142. 12-methyl-tetra-decanoyl-ACP:malonyl-[acyl-carrier-protein] C-acyltransferase (decarboxylating) (rxn05379_c), EC 2.3.1.0
   Malonyl-acyl-carrierprotein- + 12-methyl-tetra-decanoyl-ACP → CO2 + ACP + 14-methyl-3-oxo-hexa-decanoyl-ACP  (cytosol)
   Genes: 1423833_._3_._peg_._264 and 1423833_._3_._peg_._268

143. 14-methyl-3-oxo-hexa-decanoyl-ACP:NADP+ oxidoreductase (rxn05380_c), EC 1.1.1.0
   NADPH + H+ + 14-methyl-3-oxo-hexa-decanoyl-ACP → NADP + 14-methyl-3-hydroxy-hexa-decanoyl-ACP  (cytosol)

144. 14-methyl-3-hydroxy-hexa-decanoyl-ACP hydro-lyase (rxn05381_c), EC 4.2.1.0
   14-methyl-3-hydroxy-hexa-decanoyl-ACP → H2O + 14-methyl-trans-hexa-dec-2-enoyl-ACP  (cytosol)

145. 14-methyl-trans-hexa-dec-2-enoyl-ACP:NAD+ oxidoreductase (A-specific) (rxn05438_c), EC 1.3.1.0
   NADH + H+ + 14-methyl-trans-hexa-dec-2-enoyl-ACP → NAD + 14-methyl-hexa-decanoyl-ACP  (cytosol)
   Genes: 1423833_._3_._peg_._274

146. DNA replication (rxn13783_c)
   → DNA replication  (cytosol)
   Genes: 1423833_._3_._peg_._1014 and 1423833_._3_._peg_._127 and 1423833_._3_._peg_._147 and 1423833_._3_._peg_._1598 and 1423833_._3_._peg_._1725 and 1423833_._3_._peg_._1726 and 1423833_._3_._peg_._1729 and 1423833_._3_._peg_._1730 and 1423833_._3_._peg_._1732 and 1423833_._3_._peg_._428 and 1423833_._3_._peg_._429 and 1423833_._3_._peg_._441 and 1423833_._3_._peg_._465 and 1423833_._3_._peg_._475 and 1423833_._3_._peg_._476 and 1423833_._3_._peg_._484 and 1423833_._3_._peg_._518 and 1423833_._3_._peg_._576 and 1423833_._3_._peg_._582

147. ATP:D-ribose-5-phosphate 1-phosphotransferase (rxn00771_c), EC 2.7.1.18
   ATP + H+ + ribose-5-phosphate ⇌ ADP + Ribose 1,5-bisphosphate  (cytosol)
   Genes: 1423833_._3_._peg_._693

148. isopentadecanoyl-lipoteichoic acid synthesis (n=24), linked, glucose substituted (rxn10304_c), EC 2.4.1.52
   24 UDP-glucose + Isopentadecanoyllipoteichoic acid (n=24), linked, unsubstituted ⇌ 24 UDP + Isopentadecanoyllipoteichoic acid (n=24), linked, glucose substituted  (cytosol)
   Genes: 1423833_._3_._peg_._1553 or 1423833_._3_._peg_._1620

149. isohexadecanoyl-phosphatidate cytidylyltransferase (rxn10225_c), EC 2.7.7.41
   CTP + 1,2-diisohexadecanoyl-sn-glycerol 3-phosphate ⇌ PPi + H+ + CDP-1,2-diisohexadecanoylglycerol  (cytosol)
   Genes: 1423833_._3_._peg_._873

150. rxn03463 (rxn03463_c), EC 2.4.99.8
   CMP-N-acetylneuraminate + GT1a ⇌ CMP + H+ + GQ1  (cytosol)
   Genes: 1423833_._3_._peg_._118

151. Acylneuraminyl hydrolase (rxn03465_c), EC 3.2.1.18
   Neu5Ac + GT1b ⇌ H2O + GQ1  (cytosol)
   Genes: 1423833_._3_._peg_._613

152. Lactose galactohydrolase (rxn00816_c), EC 3.2.1.108, 3.2.1.23
   H2O + LACT ⇌ D-Glucose + Galactose  (cytosol)
   Genes: 1423833_._3_._peg_._1486 or 1423833_._3_._peg_._1297 or 1423833_._3_._peg_._1485 or 1423833_._3_._peg_._1297

153. D-Glucose-1-phosphate:D-glucose-1-phosphate 6-phosphotransferase (rxn00013_c), EC 2.7.1.41
   2 H+ + 2 Glucose-1-phosphate ⇌ D-Glucose + D-glucose-1,6-biphosphate  (cytosol)
   Genes: 1423833_._3_._peg_._1155

154. D-glucose aldose-ketose-isomerase (rxn00223_c), EC 5.3.1.5
   D-Glucose ⇌ D-Fructose  (cytosol)
   Genes: 1423833_._3_._peg_._623

155. ATP:D-fructose 6-phosphotransferase (rxn00547_c), EC 2.7.1.1, 2.7.1.4
   ATP + D-Fructose ⇌ ADP + H+ + D-fructose-6-phosphate  (cytosol)
   Genes: 1423833_._3_._peg_._720

156. ITP:D-fructose-6-phosphate 1-phosphotransferase (rxn00557_c), EC 2.7.1.11
   ITP + D-fructose-6-phosphate ⇌ H+ + IDP + D-fructose-1,6-bisphosphate  (cytosol)
   Genes: 1423833_._3_._peg_._736

157. UTP:D-fructose-6-phosphate 1-phosphotransferase (rxn00556_c), EC 2.7.1.11
   UTP + D-fructose-6-phosphate ⇌ UDP + H+ + D-fructose-1,6-bisphosphate  (cytosol)
   Genes: 1423833_._3_._peg_._736

158. ADP:D-fructose-6-phosphate 1-phosphotransferase (rxn04043_c), EC 2.7.1.146
   ADP + D-fructose-6-phosphate ⇌ AMP + 2 H+ + D-fructose-1,6-bisphosphate  (cytosol)
   Genes: 1423833_._3_._peg_._1264

159. CTP:D-fructose-6-phosphate 1-phosphotransferase (rxn00554_c), EC 2.7.1.11
   CTP + D-fructose-6-phosphate ⇌ H+ + CDP + D-fructose-1,6-bisphosphate  (cytosol)
   Genes: 1423833_._3_._peg_._736

160. D-mannose-6-phosphate aldose-ketose-isomerase (rxn00559_c), EC 5.3.1.8
   D-mannose-6-phosphate ⇌ D-fructose-6-phosphate  (cytosol)
   Genes: 1423833_._3_._peg_._701

161. D-glucose-6-phosphate aldose-ketose-isomerase (rxn00558_c), EC 5.3.1.9
   D-glucose-6-phosphate ⇌ D-fructose-6-phosphate  (cytosol)
   Genes: 1423833_._3_._peg_._623

162. beta-glucosidase (methyl-alpha-D-glucoside) (rxn09978_c), EC 3.2.1.21
   H2O + alpha-Methyl-D-glucoside ⇌ D-Glucose + Methanol  (cytosol)
   Genes: 1423833_._3_._peg_._613

163. beta-glucosidase (rxn09979_c), EC 3.2.1.21
   H2O + beta-Methylglucoside ⇌ D-Glucose + Methanol  (cytosol)
   Genes: 1423833_._3_._peg_._613

164. Gal-beta1->3GalNAc-beta1->4Gal-beta1->4Glc-beta1->1'Cer galactohydrolase (rxn03462_c), EC 3.2.1.23
   H2O + GA1 ⇌ Galactose + GA2  (cytosol)
   Genes: 1423833_._3_._peg_._1297

165. rxn06752 (rxn06752_c), EC 3.2.1.18
   H2O + GM2 ⇌ Neu5Ac + GA2  (cytosol)
   Genes: 1423833_._3_._peg_._613

166. rxn06394 (rxn06394_c), EC 3.2.1.18
   Neu5Ac + LacCer ⇌ H2O + GM3  (cytosol)
   Genes: 1423833_._3_._peg_._613

167. rxn03467 (rxn03467_c), EC 3.2.1.18
   H2O + GT1b ⇌ Neu5Ac + GD1b  (cytosol)
   Genes: 1423833_._3_._peg_._613

168. rxn06760 (rxn06760_c), EC 3.2.1.18
   Neu5Ac + GM1 ⇌ H2O + GD1a  (cytosol)
   Genes: 1423833_._3_._peg_._613

169. rxn03185 (rxn03185_c), EC 2.4.99.8
   CMP-N-acetylneuraminate + GD1a ⇌ CMP + H+ + GT1b  (cytosol)
   Genes: 1423833_._3_._peg_._118

170. rxn06759 (rxn06759_c), EC 2.4.99.8
   CMP-N-acetylneuraminate + GM1 ⇌ CMP + H+ + GD1b  (cytosol)
   Genes: 1423833_._3_._peg_._118

171. ATP:nucleoside-phosphate phosphotransferase (rxn05814_c), EC 2.7.4.4
   ATP + Nucleoside phosphate ⇌ ADP + NDP  (cytosol)
   Genes: 1423833_._3_._peg_._124

172. myristoyl-lipoteichoic acid synthesis (n=24), unlinked, D-alanine substituted (rxn10317_c)
   24 ATP + 24 D-Alanine + Myristoyllipoteichoic acid (n=24), linked, unsubstituted → 24 PPi + 24 AMP + 50 H+ + Myristoyllipoteichoic acid (n=24), linked, D-alanine substituted  (cytosol)
   Genes: 1423833_._3_._peg_._1673

173. CDP-diacylglycerol synthetase (n-C14:1) (rxn08308_c), EC 2.7.7.41
   CTP + 1,2-ditetradec-7-enoyl-sn-glycerol 3-phosphate ⇌ PPi + H+ + CDP-1,2-ditetradec-7-enoylglycerol  (cytosol)
   Genes: 1423833_._3_._peg_._873

174. quinone reductase (rxn08976_c), EC 1.6.5.2, 1.6.5.3
   NADH + H+ + 2-Demethylmenaquinone 8 → NAD + 2-Demethylmenaquinol 8  (cytosol)
   Genes: 1423833_._3_._peg_._1237 or 1423833_._3_._peg_._604

175. ATP:sedoheptulose 1-phosphotransferase (rxn02703_c), EC 2.7.1.3
   ATP + Volemulose ⇌ ADP + Sedoheptulose 1-phosphate  (cytosol)
   Genes: 1423833_._3_._peg_._1342

176. reduced-riboflavin:NAD+ oxidoreductase (rxn08521_c), EC 1.5.1.30, 1.5.1.41
   NADH + 2 H+ + Riboflavin ⇌ NAD + Reduced riboflavin  (cytosol)
   Genes: 1423833_._3_._peg_._115

177. 2-Acetolactate carboxy-lyase (rxn02113_c), EC 4.1.1.5
   H+ + ALCTT → CO2 + ACTN  (cytosol)
   Genes: 1423833_._3_._peg_._434

178. NAD kinase (dTTP) (rxn10060_c), EC 2.7.1.23
   NAD + TTP ⇌ NADP + H+ + dTDP  (cytosol)
   Genes: 1423833_._3_._peg_._1055

179. methionyl aminopeptidase (rxn12638_c)
   H2O + gly-pro-L → Glycine + L-Proline  (cytosol)
   Genes: 1423833_._3_._peg_._1559 or 1423833_._3_._peg_._1916

180. isotetradecanoyl-phosphatidate cytidylyltransferase (rxn10222_c), EC 2.7.7.41
   CTP + 1,2-diisotetradecanoyl-sn-glycerol 3-phosphate ⇌ PPi + H+ + CDP-1,2-diisotetradecanoylglycerol  (cytosol)
   Genes: 1423833_._3_._peg_._873

181. lactate oxidation (rxn08792_c), EC 1.1.2.3
   L-Lactate + Ubiquinone-8 → Pyruvate + Ubiquinol-8  (cytosol)
   Genes: 1423833_._3_._peg_._1383 or 1423833_._3_._peg_._809

182. 2-Acetolactate pyruvate-lyase (carboxylating) (rxn02185_c), EC 2.2.1.6
   TPP + ALCTT ⇌ Pyruvate + 2-Hydroxyethyl-ThPP  (cytosol)
   Genes: 1423833_._3_._peg_._435

183. Biuret amidohydrolase (rxn03848_c), EC 3.5.1.84
   H2O + H+ + Biuret ⇌ CO2 + NH3 + Urea  (cytosol)
   Genes: 1423833_._3_._peg_._1109 or 1423833_._3_._peg_._537

184. isopentadecanoyl-lipoteichoic acid synthesis (n=24), unlinked, D-alanine substituted (rxn10322_c)
   24 ATP + 24 D-Alanine + Isopentadecanoyllipoteichoic acid (n=24), linked, unsubstituted → 24 PPi + 24 AMP + 48 H+ + Isopentadecanoyllipoteichoic acid (n=24), linked, D-alanine substituted  (cytosol)
   Genes: 1423833_._3_._peg_._1673

185. 14-methyl-trans-pentadec-2-enoyl-ACP:NAD+ oxidoreductase (A-specific) (rxn05450_c), EC 1.3.1.0
   NADH + H+ + 14-methyl-trans-pentadec-2-enoyl-ACP → NAD + 14-methyl-pentadecanoyl-ACP  (cytosol)
   Genes: 1423833_._3_._peg_._274

186. Undecaprenyl-diphospho-N-acetylmuramoyl-(N-acetylglucosamine)- (rxn03406_c), EC 6.3.1.2
   ATP + NH3 + Undecaprenyl-diphospho-N-acetylmuramoyl-(N-acetylglucosamine)-L-alanyl-D-glutamyl-L-lysyl-D-alanyl-D-alanine → ADP + Phosphate + H+ + Undecaprenyl-diphospho-N-acetylmuramoyl-(N-acetylglucosamine)-L-alanyl-D-glutaminyl-L-lysyl-D-alanyl-D-alanine  (cytosol)
   Genes: 1423833_._3_._peg_._932

187. 10-methyl-trans-undec-2-enoyl-ACP:NAD+ oxidoreductase (A-specific) (rxn05448_c), EC 1.3.1.0
   NADH + H+ + 10-methyl-trans-undec-2-enoyl-ACP → NAD + 10-methyl-undecanoyl-ACP  (cytosol)
   Genes: 1423833_._3_._peg_._274

188. 10-methyl-undecanoyl-ACP:malonyl-[acyl-carrier-protein] C-acyltransferase (decarboxylating) (rxn05425_c), EC 2.3.1.0
   Malonyl-acyl-carrierprotein- + 10-methyl-undecanoyl-ACP → CO2 + ACP + 12-methyl-3-oxo-tridecanoyl-ACP  (cytosol)
   Genes: 1423833_._3_._peg_._264 and 1423833_._3_._peg_._268

189. 6-methyl-trans-hept-2-enoyl-ACP:NAD+ oxidoreductase (A-specific) (rxn05446_c), EC 1.3.1.0
   NADH + H+ + 6-methyl-trans-hept-2-enoyl-ACP → NAD + 6-methyl-heptanoyl-ACP  (cytosol)
   Genes: 1423833_._3_._peg_._274

190. 6-methyl-heptanoyl-ACP:malonyl-[acyl-carrier-protein] C-acyltransferase (decarboxylating) (rxn05417_c), EC 2.3.1.0
   Malonyl-acyl-carrierprotein- + 6-methyl-heptanoyl-ACP → CO2 + ACP + 8-methyl-3-oxo-nonanoyl-ACP  (cytosol)
   Genes: 1423833_._3_._peg_._264 and 1423833_._3_._peg_._268

191. guanylate kinase (GMP:dATP) (rxn09562_c)
   H+ + dATP + GMP ⇌ GDP + dADP  (cytosol)
   Genes: 1423833_._3_._peg_._124

192. rxn03282 (rxn03282_c), EC 1.1.1.1
   NAD + 5beta-Cholestane-3alpha,7alpha,26-triol ⇌ NADH + H+ + 3alpha,7alpha-Dihydroxy-5beta-cholestan-26-al  (cytosol)
   Genes: 1423833_._3_._peg_._1360 or 1423833_._3_._peg_._1365 or 1423833_._3_._peg_._1478 or 1423833_._3_._peg_._1694 or 1423833_._3_._peg_._1871 or 1423833_._3_._peg_._372

193. RNA transcription (rxn13784_c)
   → RNA transcription  (cytosol)
   Genes: 1423833_._3_._peg_._146 and 1423833_._3_._peg_._1511 and 1423833_._3_._peg_._1544 and 1423833_._3_._peg_._1545 and 1423833_._3_._peg_._1723 and 1423833_._3_._peg_._1794 and 1423833_._3_._peg_._1795 and 1423833_._3_._peg_._331 and 1423833_._3_._peg_._865

194. CDP-diacylglycerol synthetase (n-C12:0) (rxn08306_c), EC 2.7.7.41
   CTP + 1,2-didodecanoyl-sn-glycerol 3-phosphate ⇌ PPi + H+ + CDP-1,2-didodecanoylglycerol  (cytosol)
   Genes: 1423833_._3_._peg_._873

195. alpha-D-Hexose 1-phosphate 1,6-phosphomutase (rxn02379_c), EC 5.4.2.2
   alpha-D-Hexose 1-phosphate ⇌ alpha-D-Hexose 6-phosphate  (cytosol)
   Genes: 1423833_._3_._peg_._833

196. Acetyl-CoA:maltose O-acetyltransferase (rxn01133_c), EC 2.3.1.79
   Acetyl-CoA + Maltose → CoA + Acetyl-maltose  (cytosol)
   Genes: 1423833_._3_._peg_._1778

197. isotetradecanoyl-lipoteichoic acid synthesis (n=24), unlinked, D-alanine substituted (rxn10321_c)
   24 ATP + 24 D-Alanine + Isotetradecanoyllipoteichoic acid (n=24), linked, unsubstituted → 24 PPi + 24 AMP + 48 H+ + Isotetradecanoyllipoteichoic acid (n=24), linked, D-alanine substituted  (cytosol)
   Genes: 1423833_._3_._peg_._1673

198. aminopeptidase (rxn12643_c), EC 3.4.13.18
   H2O + Ala-Leu → L-Alanine + L-Leucine  (cytosol)
   Genes: 1423833_._3_._peg_._1559 or 1423833_._3_._peg_._1916

199. Secondary_alcohol:NAD+ oxidoreductase (rxn05872_c), EC 1.1.1.1
   NAD + Secondary alcohol ⇌ NADH + H+ + Ketone  (cytosol)
   Genes: 1423833_._3_._peg_._1360 or 1423833_._3_._peg_._1365 or 1423833_._3_._peg_._1478 or 1423833_._3_._peg_._1694 or 1423833_._3_._peg_._1871 or 1423833_._3_._peg_._372

200. myristoyl-lipoteichoic acid synthesis (n=24), linked, glucose substituted (rxn10299_c), EC 2.4.1.52
   24 UDP-glucose + Myristoyllipoteichoic acid (n=24), linked, unsubstituted ⇌ 24 UDP + Myristoyllipoteichoic acid (n=24), linked, glucose substituted  (cytosol)
   Genes: 1423833_._3_._peg_._1553 or 1423833_._3_._peg_._1620

201. Protein biosynthesis (rxn13782_c)
   → Protein biosynthesis  (cytosol)
   Genes: (1423833_._3_._peg_._1177 or 1423833_._3_._peg_._1523) and (1423833_._3_._peg_._1451 or 1423833_._3_._peg_._944) and (1423833_._3_._peg_._75 or 1423833_._3_._peg_._989) and 1423833_._3_._peg_._1009 and 1423833_._3_._peg_._1010 and 1423833_._3_._peg_._1013 and 1423833_._3_._peg_._1034 and 1423833_._3_._peg_._1048 and 1423833_._3_._peg_._109 and 1423833_._3_._peg_._111 and 1423833_._3_._peg_._1156 and 1423833_._3_._peg_._128 and 1423833_._3_._peg_._135 and 1423833_._3_._peg_._1371 and 1423833_._3_._peg_._1376 and 1423833_._3_._peg_._1404 and 1423833_._3_._peg_._1431 and 1423833_._3_._peg_._1441 and 1423833_._3_._peg_._1445 and 1423833_._3_._peg_._1456 and 1423833_._3_._peg_._1496 and 1423833_._3_._peg_._1497 and 1423833_._3_._peg_._1510 and 1423833_._3_._peg_._1512 and 1423833_._3_._peg_._1513 and 1423833_._3_._peg_._1517 and 1423833_._3_._peg_._1518 and 1423833_._3_._peg_._1519 and 1423833_._3_._peg_._1520 and 1423833_._3_._peg_._1521 and 1423833_._3_._peg_._1522 and 1423833_._3_._peg_._1524 and 1423833_._3_._peg_._1525 and 1423833_._3_._peg_._1526 and 1423833_._3_._peg_._1527 and 1423833_._3_._peg_._1528 and 1423833_._3_._peg_._1529 and 1423833_._3_._peg_._1530 and 1423833_._3_._peg_._1531 and 1423833_._3_._peg_._1532 and 1423833_._3_._peg_._1533 and 1423833_._3_._peg_._1534 and 1423833_._3_._peg_._1535 and 1423833_._3_._peg_._1536 and 1423833_._3_._peg_._1537 and 1423833_._3_._peg_._1540 and 1423833_._3_._peg_._1541 and 1423833_._3_._peg_._1592 and 1423833_._3_._peg_._1593 and 1423833_._3_._peg_._1594 and 1423833_._3_._peg_._164 and 1423833_._3_._peg_._168 and 1423833_._3_._peg_._1686 and 1423833_._3_._peg_._1724 and 1423833_._3_._peg_._1731 and 1423833_._3_._peg_._1733 and 1423833_._3_._peg_._1735 and 1423833_._3_._peg_._206 and 1423833_._3_._peg_._218 and 1423833_._3_._peg_._292 and 1423833_._3_._peg_._297 and 1423833_._3_._peg_._311 and 1423833_._3_._peg_._312 and 1423833_._3_._peg_._320 and 1423833_._3_._peg_._327 and 1423833_._3_._peg_._328 and 1423833_._3_._peg_._361 and 1423833_._3_._peg_._489 and 1423833_._3_._peg_._516 and 1423833_._3_._peg_._517 and 1423833_._3_._peg_._590 and 1423833_._3_._peg_._733 and 1423833_._3_._peg_._879 and 1423833_._3_._peg_._990

202. CDP-diacylglycerol synthetase (n-C16:1) (rxn08310_c), EC 2.7.7.41
   CTP + 1,2-dihexadec-9-enoyl-sn-glycerol 3-phosphate ⇌ PPi + H+ + CDP-1,2-dihexadec-9-enoylglycerol  (cytosol)
   Genes: 1423833_._3_._peg_._873

203. anteisopentadecanoyl-phosphatidate cytidylyltransferase (rxn10224_c), EC 2.7.7.41
   CTP + 1,2-dianteisopentadecanoyl-sn-glycerol 3-phosphate ⇌ PPi + H+ + CDP-1,2-dianteisopentadecanoylglycerol  (cytosol)
   Genes: 1423833_._3_._peg_._873

204. palmitoyl-lipoteichoic acid synthesis (n=24), unlinked, D-alanine substituted (rxn10316_c)
   24 ATP + 24 D-Alanine + Palmitoyllipoteichoic acid (n=24), linked, unsubstituted → 24 PPi + 24 AMP + 48 H+ + Palmitoyllipoteichoic acid (n=24), linked, D-alanine substituted  (cytosol)
   Genes: 1423833_._3_._peg_._1673

205. isohexadecanoyl-lipoteichoic acid synthesis (n=24), unlinked, D-alanine substituted (rxn10324_c)
   24 ATP + 24 D-Alanine + Isohexadecanoyllipoteichoic acid (n=24), linked, unsubstituted → 24 PPi + 24 AMP + 48 H+ + Isohexadecanoyllipoteichoic acid (n=24), linked, D-alanine substituted  (cytosol)
   Genes: 1423833_._3_._peg_._1673

206. anteisopentadecanoyl-lipoteichoic acid synthesis (n=24), linked, glucose substituted (rxn10305_c), EC 2.4.1.52
   24 UDP-glucose + Anteisopentadecanoyllipoteichoic acid (n=24), linked, unsubstituted ⇌ 24 UDP + Anteisopentadecanoyllipoteichoic acid (n=24), linked, glucose substituted  (cytosol)
   Genes: 1423833_._3_._peg_._1553 or 1423833_._3_._peg_._1620

207. UDPglucosamine 4-epimerase (rxn02737_c), EC 5.1.3.16
   UDP-glucosamine ⇌ UDP-galactosamine  (cytosol)
   Genes: 1423833_._3_._peg_._214 or 1423833_._3_._peg_._891

208. Arbutin 6-phosphate glucohydrolase (rxn08025_c), EC 3.2.1.86
   H2O + Arbutin-6P ⇌ D-glucose-6-phosphate + Quinol  (cytosol)
   Genes: 1423833_._3_._peg_._1215 or 1423833_._3_._peg_._1216 or 1423833_._3_._peg_._1217 or 1423833_._3_._peg_._1284 or 1423833_._3_._peg_._1575 or 1423833_._3_._peg_._1576

209. 6-phospho-beta-glucosidase (rxn09992_c)
   H2O + Salicin-6P → D-glucose-6-phosphate + Saligenin  (cytosol)
   Genes: 1423833_._3_._peg_._1215 or 1423833_._3_._peg_._1216 or 1423833_._3_._peg_._1217 or 1423833_._3_._peg_._1284 or 1423833_._3_._peg_._1575 or 1423833_._3_._peg_._1576

210. citrate oxaloacetate-lyase (forming acetate from the pro-S carboxymethyl group of citrate) (rxn00265_c), EC 4.1.3.6
   Citrate ⇌ Acetate + Oxaloacetate  (cytosol)
   Genes: 1423833_._3_._peg_._157 or 1423833_._3_._peg_._158 or (1423833_._3_._peg_._155 or 1423833_._3_._peg_._156)

211. ATP:erythritol 4-phosphotransferase (rxn01754_c), EC 2.7.1.27
   ATP + Phycite ⇌ ADP + D-Erythritol 4-phosphate  (cytosol)
   Genes: 1423833_._3_._peg_._89

212. 3-Oxooctodecanoyl-ACP:malonyl-[acyl-carrier-protein] C-acyltransferase (decarboxylating) (rxn05460_c), EC 2.3.1.0
   hexadecanoyl-acp + Malonyl-acyl-carrierprotein- → CO2 + ACP + 3-Oxooctodecanoyl-ACP  (cytosol)
   Genes: 1423833_._3_._peg_._264 and 1423833_._3_._peg_._268

213. rxn04132 (rxn04132_c)
   H2O + 5-Hydroxyisourate → CO2 + H+ + (R)-Allantoin  (cytosol)

214. anteisopentadecanoyl-lipoteichoic acid synthesis (n=24), unlinked, D-alanine substituted (rxn10323_c)
   24 ATP + 24 D-Alanine + Anteisopentadecanoyllipoteichoic acid (n=24), linked, unsubstituted → 24 PPi + 24 AMP + 47 H+ + Anteisopentadecanoyllipoteichoic acid (n=24), linked, D-alanine substituted  (cytosol)
   Genes: 1423833_._3_._peg_._1673

215. Se-Adenosylselenohomocysteine hydrolase (rxn03378_c), EC 3.3.1.1
   H2O + Se-Adenosylselenohomocysteine ⇌ Adenosine + Selenohomocysteine  (cytosol)
   Genes: 1423833_._3_._peg_._1892

216. ATP:protein-L-histidine N(pi)-phosphotransferase (rxn06197_c), EC 2.7.13.1
   ATP + Protein histidine ⇌ ADP + H+ + Protein N-pros-phosphohistidine  (cytosol)
   Genes: 1423833_._3_._peg_._1268 or 1423833_._3_._peg_._1442 or 1423833_._3_._peg_._908

217. isotetradecanoyl-lipoteichoic acid synthesis (n=24), linked, glucose substituted (rxn10303_c), EC 2.4.1.52
   24 UDP-glucose + Isotetradecanoyllipoteichoic acid (n=24), linked, unsubstituted ⇌ 24 UDP + Isotetradecanoyllipoteichoic acid (n=24), linked, glucose substituted  (cytosol)
   Genes: 1423833_._3_._peg_._1553 or 1423833_._3_._peg_._1620

218. CDP-diacylglycerol synthetase (n-C18:1) (rxn08312_c), EC 2.7.7.41
   CTP + 1,2-dioctadec-11-enoyl-sn-glycerol 3-phosphate ⇌ PPi + H+ + CDP-1,2-dioctadec-11-enoylglycerol  (cytosol)
   Genes: 1423833_._3_._peg_._873

219. rxn06750 (rxn06750_c), EC 2.4.99.8
   CMP-N-acetylneuraminate + GM2 ⇌ CMP + H+ + GD2  (cytosol)
   Genes: 1423833_._3_._peg_._118

220. CDP-diacylglycerol synthetase (n-C16:0) (rxn08309_c), EC 2.7.7.41
   CTP + 1,2-dihexadecanoyl-sn-glycerol 3-phosphate ⇌ PPi + H+ + CDP-1,2-dihexadecanoylglycerol  (cytosol)
   Genes: 1423833_._3_._peg_._873

221. 4-methyl-trans-pent-2-enoyl-ACP:NAD+ oxidoreductase (A-specific) (rxn05445_c), EC 1.3.1.0
   NADH + H+ + 4-methyl-trans-pent-2-enoyl-ACP → NAD + 4-methyl-pentanoyl-ACP  (cytosol)
   Genes: 1423833_._3_._peg_._274

222. 4-methyl-pentanoyl-ACP:malonyl-[acyl-carrier-protein] C-acyltransferase (decarboxylating) (rxn05413_c), EC 2.3.1.0
   Malonyl-acyl-carrierprotein- + 4-methyl-pentanoyl-ACP → CO2 + ACP + 6-methyl-3-oxo-heptanoyl-ACP  (cytosol)
   Genes: 1423833_._3_._peg_._264 and 1423833_._3_._peg_._268

223. 12-methyl-trans-tridec-2-enoyl-ACP:NAD+ oxidoreductase (A-specific) (rxn05449_c), EC 1.3.1.0
   NADH + H+ + 12-methyl-trans-tridec-2-enoyl-ACP → NAD + 12-methyl-tridecanoyl-ACP  (cytosol)
   Genes: 1423833_._3_._peg_._274

224. 12-methyl-tridecanoyl-ACP:malonyl-[acyl-carrier-protein] C-acyltransferase (decarboxylating) (rxn05429_c), EC 2.3.1.0
   Malonyl-acyl-carrierprotein- + 12-methyl-tridecanoyl-ACP → CO2 + ACP + 14-methyl-3-oxo-pentadecanoyl-ACP  (cytosol)
   Genes: 1423833_._3_._peg_._264 and 1423833_._3_._peg_._268

225. [Protein]-L-serine epimerase (rxn06870_c), EC 5.1.1.16
   Protein serine ⇌ [Protein]-D-serine  (cytosol)
   Genes: 1423833_._3_._peg_._1665

226. ADP:D-ribose-5-phosphate adenylyltransferase (rxn00773_c), EC 2.7.7.35
   ADP + ribose-5-phosphate ⇌ Phosphate + ADPribose  (cytosol)
   Genes: 1423833_._3_._peg_._1621 or 1423833_._3_._peg_._844

227. CMP-N-acetylneuraminate:alpha-N-acetylneuraminyl-2,3-beta-D-galactoside alpha-2,8-N-acetylneuraminyltransferase (rxn06728_c), EC 2.4.99.8
   CMP-N-acetylneuraminate + alpha-N-Acetylneuraminyl-2,3-beta-D-galactosyl-R ⇌ CMP + H+ + alpha-N-Acetylneuraminyl-2,8-alpha-N-acetylneuraminyl-2,3-beta-D- galactosyl-R  (cytosol)
   Genes: 1423833_._3_._peg_._118

228. S-Methyl-3-phospho-1-thio-D-glycerate phosphohydrolase (rxn03002_c), EC 3.1.3.14
   H2O + S-Methyl-3-phospho-1-thio-D-glycerate ⇌ Phosphate + H+ + S-Methyl-1-thio-D-glycerate  (cytosol)
   Genes: 1423833_._3_._peg_._1747

229. isohexadecanoyl-lipoteichoic acid synthesis (n=24), linked, glucose substituted (rxn10306_c), EC 2.4.1.52
   24 UDP-glucose + Isohexadecanoyllipoteichoic acid (n=24), linked, unsubstituted ⇌ 24 UDP + Isohexadecanoyllipoteichoic acid (n=24), linked, glucose substituted  (cytosol)
   Genes: 1423833_._3_._peg_._1553 or 1423833_._3_._peg_._1620

230. Lysolecithin 2,3-acylmutase (rxn02391_c), EC 5.4.1.1
   3-Lysolecithin ⇌ 2-Lysolecithin  (cytosol)
   Genes: 1423833_._3_._peg_._1847 or 1423833_._3_._peg_._970

231. isopentadecanoyl-phosphatidate cytidylyltransferase (rxn10223_c), EC 2.7.7.41
   CTP + 1,2-diisopentadecanoyl-sn-glycerol 3-phosphate ⇌ PPi + H+ + CDP-1,2-diisopentadecanoylglycerol  (cytosol)
   Genes: 1423833_._3_._peg_._873

232. Dihydrolipoamide:NAD+ oxidoreductase (rxn01241_c), EC 1.8.1.4
   NAD + Dihydrolipoamide ⇌ NADH + H+ + Lipoamide  (cytosol)
   Genes: 1423833_._3_._peg_._532

233. 6-phospho-beta-D-glucosyl-(1->4)-D-glucose 6-phosphoglucohydrolase (rxn00608_c), EC 3.2.1.86
   H2O + cellobiose 6-phoshate → D-Glucose + D-glucose-6-phosphate  (cytosol)
   Genes: (1423833_._3_._peg_._1215 or 1423833_._3_._peg_._1216 or 1423833_._3_._peg_._1217 or 1423833_._3_._peg_._1284 or 1423833_._3_._peg_._1575 or 1423833_._3_._peg_._1576) or (1423833_._3_._peg_._1215 or 1423833_._3_._peg_._1216 or 1423833_._3_._peg_._1217 or 1423833_._3_._peg_._1284 or 1423833_._3_._peg_._1575 or 1423833_._3_._peg_._1576)

234. 8-methyl-trans-non-2-enoyl-ACP:NAD+ oxidoreductase (A-specific) (rxn05447_c), EC 1.3.1.0
   NADH + H+ + 8-methyl-trans-non-2-enoyl-ACP → NAD + 8-methyl-nonanoyl-ACP  (cytosol)
   Genes: 1423833_._3_._peg_._274

235. 8-methyl-nonanoyl-ACP:malonyl-[acyl-carrier-protein] C-acyltransferase (decarboxylating) (rxn05421_c), EC 2.3.1.0
   Malonyl-acyl-carrierprotein- + 8-methyl-nonanoyl-ACP → CO2 + ACP + 10-methyl-3-oxo-undecanoyl-ACP  (cytosol)
   Genes: 1423833_._3_._peg_._264 and 1423833_._3_._peg_._268

236. Undecaprenyl-diphospho-N-acetylmuramoyl-(N-acetylglucosamine)- (rxn03409_c), EC 6.3.1.2
   ATP + NH3 + Undecaprenyl-diphospho-N-acetylmuramoyl--N-acetylglucosamine-L-ala-D-glu-meso-2-6-diaminopimeloyl-D-ala-D-ala → ADP + Phosphate + H+ + Undecaprenyl-diphospho-N-acetylmuramoyl-(N-acetylglucosamine)-L-alanyl-D-glutaminyl-meso-2,6-diaminopimeloyl-D-alanyl-D-alanine  (cytosol)
   Genes: 1423833_._3_._peg_._932

237. adenylate kinase (Inorganic triphosphate) (rxn10052_c)
   AMP + Triphosphate ⇌ ADP + PPi  (cytosol)
   Genes: 1423833_._3_._peg_._1515

238. rxn04133 (rxn04133_c)
   H2O + 5-Hydroxyisourate → CO2 + H+ + Allantoin  (cytosol)

239. hydrogen peroxide reductase (thioredoxin) (rxn09296_c), EC 1.11.1.-
   H2O2 + trdrd → 2 H2O + trdox  (cytosol)
   Genes: Thioredoxin or Thioredoxin

240. trans-Octodec-2-enoyl-ACP:NAD+ oxidoreductase (A-specific) (rxn05464_c), EC 1.3.1.0
   NADH + H+ + trans-Octodec-2-enoyl-ACP → NAD + Octodecanoyl-ACP  (cytosol)
   Genes: 1423833_._3_._peg_._274

241. CDP-diacylglycerol synthetase (n-C14:0) (rxn08307_c), EC 2.7.7.41
   CTP + 1,2-ditetradecanoyl-sn-glycerol 3-phosphate ⇌ PPi + H+ + CDP-1,2-ditetradecanoylglycerol  (cytosol)
   Genes: 1423833_._3_._peg_._873

242. 2-dehydropantoate formaldehyde-lyase (3-methyl-2-oxobutanoate-forming) (rxn00905_c), EC 2.1.2.11, 4.1.2.12
   2-Dehydropantoate ⇌ Formaldehyde + 3-Methyl-2-oxobutanoate  (cytosol)
   Genes: 1423833_._3_._peg_._103

243. 2-octaprenyl-6-methoxyphenol hydroxylase (rxn12224_c)
   O2 + 2-Octaprenyl-6-methoxyphenol → H2O + 2-Octaprenyl-6-methoxy-1,4-benzoquinone  (cytosol)

244. TECA4S (rxn10197_c)
   H2O + 30 UDP-glucose + 30 UDP-N-acetyl-D-galactosamine → 30 UDP + 30 H+ + 30 UMP + tcam  (cytosol)

245. trans-hexaprenyltranstransferase (rxn03891_c), EC 2.5.1.-, 2.5.1.30
   Isopentenyldiphosphate + all-trans-Hexaprenyl diphosphate → PPi + H+ + all-trans-Heptaprenyl diphosphate  (cytosol)

246. rxn12008 (rxn12008_c), EC 2.5.1.-
   Isopentenyldiphosphate + all-trans-Heptaprenyl diphosphate → PPi + H+ + Farnesylfarnesylgeraniol  (cytosol)

247. 2-octaprenylphenol hydroxylase (rxn12225_c)
   O2 + 2 2-Octaprenylphenol → 2 2-Octaprenyl-6-hydroxyphenol  (cytosol)

248. Lysophospholipase L1 (2-acylglycerophosphoglycerol, n-C18:0) (periplasm) (rxn08815_c), EC 3.1.1.5
   H+ + ocdca + Glycerophosphoglycerol → H2O + 1-Acyl-sn-glycero-3-phosphoglycerol octadecanoyl  (cytosol)

249. Phospholipase A2 (phosphatidylglycerol, n-C18:0) (periplasm) (rxn09163_c), EC 3.1.1.4
   H+ + ocdca + 1-Acyl-sn-glycero-3-phosphoglycerol octadecanoyl → H2O + Phosphatidylglycerol dioctadecanoyl  (cytosol)

250. stearoyl-cardiolipin synthase (rxn10336_c)
   2 Phosphatidylglycerol dioctadecanoyl → Glycerol + Stearoylcardiolipin (B. subtilis)  (cytosol)

251. (S)-2-methylbutanoyl-CoA:oxygen 2,3-oxidoreductase (rxn02268_c), EC 1.3.99.2
   2 H2O + 2 Tiglyl-CoA → O2 + 2 2-Methylbutyryl-CoA  (cytosol)

252. Lysophospholipase L2 (2-acylglycerophosphoethanolamine, n-C18:0) (rxn08843_c), EC 3.1.1.5
   H+ + Glycerophosphoethanolamine + ocdca → H2O + 2-Acyl-sn-glycero-3-phosphoethanolamine (n-C18:0)  (cytosol)

253. Phospholipase A1 (phosphatidylethanolamine, n-C18:0) (periplasm) (rxn09135_c), EC 3.1.1.32
   H+ + ocdca + 2-Acyl-sn-glycero-3-phosphoethanolamine (n-C18:0) → H2O + phosphatidylethanolamine dioctadecanoyl  (cytosol)

254. CDP-glycerol:poly(glycerophosphate) glycerophosphotransferase (rxn10192_c), EC 2.7.8.12
   45 CDPglycerol + N-Acetyl-beta-D-mannosaminyl-1,4-N-acetyl-D- glucosaminyldiphosphoundecaprenol → 45 CMP + 45 H+ + Prenol-45n teichoic acid  (cytosol)

255. Poly(glycerol-phosphate) alpha-glucosyltransferase (rxn10193_c), EC 2.4.1.52
   45 UDP-glucose + Prenol-45n teichoic acid ⇌ 45 UDP + Prenol-45n teichoic acid-glucose substituted  (cytosol)
   Genes: 1423833_._3_._peg_._1553 or 1423833_._3_._peg_._1620

256. D-alanine-poly(phosphoribitol) ligase (rxn10191_c), EC 6.1.1.13
   45 ATP + 45 D-Alanine + Prenol-45n teichoic acid → 45 PPi + 45 AMP + 90 H+ + Prenol-45n teichoic acid-alanine substituted  (cytosol)
   Genes: (1423833_._3_._peg_._1676 or 1423833_._3_._peg_._1677) and 1423833_._3_._peg_._1673 and 1423833_._3_._peg_._1675

257. Adenosine 3',5'-bisphosphate 3'-phosphohydrolase (rxn00137_c), EC 3.1.3.7
   H2O + Adenosine 3-5-bisphosphate → Phosphate + AMP  (cytosol)

258. biotin-carboxyl-carrier-protein:carbon-dioxide ligase (ADP-forming) (rxn06672_c), EC 6.3.4.14
   ATP + H2CO3 + Holo-[carboxylase] ⇌ ADP + Phosphate + H+ + Carboxybiotin-carboxyl-carrier protein  (cytosol)
   Genes: 1423833_._3_._peg_._269 and 1423833_._3_._peg_._271

259. Acetyl-CoA:carbon-dioxide ligase (ADP-forming) (rxn06673_c), EC 6.4.1.2
   Acetyl-CoA + Carboxybiotin-carboxyl-carrier protein → Malonyl-CoA + Holo-[carboxylase]  (cytosol)
   Genes: 1423833_._3_._peg_._272 and 1423833_._3_._peg_._273

260. NADH dehydrogenase (menaquinone-8 & 0 protons) (rxn08971_c), EC 1.6.5.3
   NADH + H+ + Menaquinone 8 → NAD + Menaquinol 8  (cytosol)
   Genes: 1423833_._3_._peg_._1237 or 1423833_._3_._peg_._604

261. L-Lactate dehydrogenase (menaquinone) (rxn08793_c), EC 1.1.2.3
   L-Lactate + Menaquinone 8 → Pyruvate + Menaquinol 8  (cytosol)
   Genes: 1423833_._3_._peg_._1383 or 1423833_._3_._peg_._809

262. 1,4-dihydroxy-2-naphthoate octaprenyltransferase (rxn05267_c)
   NADH + CO2 + PPi + H+ + 2dmmq7 → NAD + 1-4-Dihydroxy-2-naphthoate + all-trans-Heptaprenyl diphosphate  (cytosol)

263. S-adenosylmethione:2-demethylmenaquinone methyltransferase (rxn10094_c)
   S-Adenosyl-L-methionine + 2-Demethylmenaquinone 8 → S-Adenosyl-homocysteine + H+ + Menaquinone 8  (cytosol)

264. S-adenosylmethione:2-demthylmenaquinone methyltransferase (menaquinone 7) (rxn13661_c)
   S-Adenosyl-homocysteine + H+ + Menaquinone 7 → S-Adenosyl-L-methionine + 2dmmq7  (cytosol)